One subsystem of Path2Models BMID000000141639, a genome-scale metabolic model of Sphaerochaeta globosa (strain ATCC BAA-1886 / DSM 22777 / Buddy): 3 reactions and 3 genes.
The model assigns no subsystems; reactions are grouped by the KEGG pathway of their KEGG reaction, so a group may be only a fragment of its pathway. Arrows are two-way because the pipeline did not curate directions.

- acetate + L-cysteine zwitterion ⇌ O-acetyl-L-serine zwitterion + hydrogen sulfide in the intracellular. O3-acetyl-L-serine:hydrogen-sulfide 2-amino-2-carboxyethyltransferase (EC 2.5.1.47, 2.5.1.49, 2.5.1.65, 4.2.99.8), encoded by SpiBuddy_1746. KEGG R00897.
- CoA + O-acetyl-L-serine zwitterion ⇌ acetyl-CoA(4-) + L-serine in the intracellular. acetyl-CoA:L-serine O-acetyltransferase (EC 2.3.1.30), encoded by SpiBuddy_1983. KEGG R00586.
- CoA + O-succinyl-L-homoserinate(1-) ⇌ L-homoserine zwitterion + succinyl-CoA(5-) in the intracellular. Succinyl-CoA:L-homoserine O-succinyltransferase (EC 2.3.1.46), encoded by SpiBuddy_1732. KEGG R01777.

Genes: SpiBuddy_1746, SpiBuddy_1983, SpiBuddy_1732

Subsystem: Sulfur metabolism